Carbon metabolism - Paenibacillus bovis
KEGG pathway pbv01200
Organism: Paenibacillus bovis (Prokaryotes > Bacteria > Bacilli > Paenibacillus)
Genes are placed on KEGG's reference pathway by orthology. The organism may not use every step.
Class: Pathway map

Carbon metabolism is the most basic aspect of life. This map presents an overall view of central carbon metabolism, where the number of carbons is shown for each compound denoted by a circle, excluding a cofactor (CoA, CoM, THF, or THMPT) that is replaced by an asterisk. The map contains carbon utilization pathways of glycolysis (map00010), pentose phosphate pathway (map00030), and citrate cycle (map00020), and six known carbon fixation pathways (map00710 and map00720) as well as some pathways of methane metabolism (map00680). The six carbon fixation pathways are: (1) reductive pentose phosphate cycle (Calvin cycle) in plants and cyanobacteria that perform oxygenic photosynthesis, (2) reductive citrate cycle in photosynthetic green sulfur bacteria and some chemolithoautotrophs, (3) 3-hydroxypropionate bi-cycle in photosynthetic green nonsulfur bacteria, two variants of 4-hydroxybutyrate pathways in Crenarchaeota called (4) hydroxypropionate-hydroxybutyrate cycle and (5) dicarboxylate-hydroxybutyrate cycle, and (6) reductive acetyl-CoA pathway in methanogenic bacteria.

## Pentose phosphate pathway (Pentose phosphate cycle) (module M00004, complete in this genome)
(1) beta-D-Glucose 6-phosphate => D-Glucono-1,5-lactone 6-phosphate. beta-D-Glucose 6-phosphate + NADP+ <=> D-Glucono-1,5-lactone 6-phosphate + NADPH + H+ (R02736, EC 1.1.1.363, 1.1.1.49). Catalysed by glucose-6-phosphate 1-dehydrogenase: AR543_04710, AR543_20890. Alternatively: beta-D-Glucose 6-phosphate + NAD+ <=> D-Glucono-1,5-lactone 6-phosphate + NADH + H+ (R10907, EC 1.1.1.363). Catalysed by glucose-6-phosphate 1-dehydrogenase: AR543_04710, AR543_20890.
(2) D-Glucono-1,5-lactone 6-phosphate => 6-Phospho-D-gluconate. D-Glucono-1,5-lactone 6-phosphate + H2O <=> 6-Phospho-D-gluconate (R02035, EC 3.1.1.31). Catalysed by 6-phosphogluconolactonase: AR543_04840, AR543_11740.
(3) 6-Phospho-D-gluconate => D-Ribulose 5-phosphate. 6-Phospho-D-gluconate + NADP+ <=> D-Ribulose 5-phosphate + CO2 + NADPH + H+ (R01528, EC 1.1.1.44). Catalysed by 6-phosphogluconate dehydrogenase: AR543_04715, AR543_17620. Alternatively: 6-Phospho-D-gluconate + NAD+ <=> D-Ribulose 5-phosphate + CO2 + NADH + H+ (R10221, EC 1.1.1.343). Catalysed by 6-phosphogluconate dehydrogenase: AR543_04715, AR543_17620.
(4) D-Ribulose 5-phosphate <=> D-Xylulose 5-phosphate (R01529, EC 5.1.3.1). Catalysed by ribulose-phosphate 3-epimerase: AR543_17390.
(5) From the product of step 3: D-Ribulose 5-phosphate <=> D-Ribose 5-phosphate. D-Ribose 5-phosphate <=> D-Ribulose 5-phosphate (R01056, EC 5.3.1.6). Catalysed by ribose 5-phosphate isomerase A: AR543_10785.
(6) D-Ribose 5-phosphate + D-Xylulose 5-phosphate <=> Sedoheptulose 7-phosphate + D-Glyceraldehyde 3-phosphate. Sedoheptulose 7-phosphate + D-Glyceraldehyde 3-phosphate <=> D-Ribose 5-phosphate + D-Xylulose 5-phosphate (R01641, EC 2.2.1.1). Catalysed by transketolase: AR543_08605.
(7) Sedoheptulose 7-phosphate + D-Glyceraldehyde 3-phosphate <=> D-Erythrose 4-phosphate + D-Fructose 6-phosphate (R08575, EC 2.2.1.2). Catalysed by transaldolase: AR543_10740.
(8) D-Erythrose 4-phosphate + D-Xylulose 5-phosphate <=> D-Fructose 6-phosphate + D-Glyceraldehyde 3-phosphate. D-Fructose 6-phosphate + D-Glyceraldehyde 3-phosphate <=> D-Erythrose 4-phosphate + D-Xylulose 5-phosphate (R01067, EC 2.2.1.1). Catalysed by transketolase: AR543_08605.
(9) D-Fructose 6-phosphate <=> alpha-D-Glucose 6-phosphate. alpha-D-Glucose 6-phosphate <=> D-Fructose 6-phosphate (R13199, EC 5.3.1.9). Catalysed by glucose-6-phosphate isomerase: AR543_08620.
(10) alpha-D-Glucose 6-phosphate <=> beta-D-Glucose 6-phosphate (R02739, EC 5.3.1.9). Catalysed by glucose-6-phosphate isomerase: AR543_08620.

## Glycolysis (Embden-Meyerhof pathway), glucose => pyruvate (module M00001, complete in this genome)
(1) alpha-D-Glucose => alpha-D-Glucose 6-phosphate. ATP + alpha-D-Glucose <=> ADP + alpha-D-Glucose 6-phosphate (R01786, EC 2.7.1.2). Catalysed by glucokinase: AR543_03595, AR543_05040.
(2) alpha-D-Glucose 6-phosphate <=> D-Fructose 6-phosphate. Reaction R13199 (AR543_08620), as in step 9 of module M00004.
(3) D-Fructose 6-phosphate => D-Fructose 1,6-bisphosphate. ATP + D-Fructose 6-phosphate <=> ADP + D-Fructose 1,6-bisphosphate (R00756, EC 2.7.1.11). Catalysed by 6-phosphofructokinase 1: AR543_10365.
(4) D-Fructose 1,6-bisphosphate <=> Glycerone phosphate + D-Glyceraldehyde 3-phosphate (R01068, EC 4.1.2.13). Catalysed by fructose-bisphosphate aldolase, class II: AR543_03355.
(5) Glycerone phosphate <=> D-Glyceraldehyde 3-phosphate. D-Glyceraldehyde 3-phosphate <=> Glycerone phosphate (R01015, EC 5.3.1.1). Catalysed by triosephosphate isomerase (TIM): AR543_03660.
(6) D-Glyceraldehyde 3-phosphate <=> 3-Phospho-D-glyceroyl phosphate. D-Glyceraldehyde 3-phosphate + Orthophosphate + NAD+ <=> 3-Phospho-D-glyceroyl phosphate + NADH + H+ (R01061, EC 1.2.1.12). Catalysed by glyceraldehyde 3-phosphate dehydrogenase (phosphorylating): AR543_03650.
(7) 3-Phospho-D-glyceroyl phosphate <=> 3-Phospho-D-glycerate. ATP + 3-Phospho-D-glycerate <=> ADP + 3-Phospho-D-glyceroyl phosphate (R01512, EC 2.7.2.3). Catalysed by phosphoglycerate kinase: pgk (AR543_03655).
(8) 3-Phospho-D-glycerate <=> 2-Phospho-D-glycerate. 2-Phospho-D-glycerate <=> 3-Phospho-D-glycerate (R01518, EC 5.4.2.11, 5.4.2.12). Catalysed by 2,3-bisphosphoglycerate-dependent phosphoglycerate mutase: gpmA (AR543_08020), AR543_11995; 2,3-bisphosphoglycerate-independent phosphoglycerate mutase: AR543_03665; 2,3-bisphosphoglycerate-dependent phosphoglycerate mutase: AR543_16230, AR543_20385.
(9) 2-Phospho-D-glycerate <=> Phosphoenolpyruvate. 2-Phospho-D-glycerate <=> Phosphoenolpyruvate + H2O (R00658, EC 4.2.1.11). Catalysed by enolase 1/2/3: AR543_03670, AR543_19655.
(10) Phosphoenolpyruvate => Pyruvate. ATP + Pyruvate <=> ADP + Phosphoenolpyruvate (R00200, EC 2.7.1.40). Catalysed by pyruvate kinase: AR543_04110, AR543_09830.

## Citrate cycle (TCA cycle, Krebs cycle) (module M00009, complete in this genome)
(1) Acetyl-CoA + Oxaloacetate <=> Citrate. Citrate + CoA <=> Acetyl-CoA + H2O + Oxaloacetate (R00351, EC 2.3.3.1). Catalysed by citrate synthase: AR543_09865.
(2) Citrate => Isocitrate. Citrate <=> cis-Aconitate + H2O (R01325, EC 4.2.1.3). Catalysed by aconitate hydratase: AR543_05490. Then: Isocitrate <=> cis-Aconitate + H2O (R01900, EC 4.2.1.3). Catalysed by aconitate hydratase: AR543_05490. Alternatively: Citrate <=> Isocitrate (R01324, EC 4.2.1.3). Catalysed by aconitate hydratase: AR543_05490.
(3) Isocitrate => 2-Oxoglutarate. Isocitrate + NADP+ <=> Oxalosuccinate + NADPH + H+ (R01899, EC 1.1.1.42). Catalysed by isocitrate dehydrogenase: AR543_09870. Then: Oxalosuccinate <=> 2-Oxoglutarate + CO2 (R00268, EC 1.1.1.42). Catalysed by isocitrate dehydrogenase: AR543_09870. Alternatively: Isocitrate + NADP+ <=> 2-Oxoglutarate + CO2 + NADPH + H+ (R00267, EC 1.1.1.42). Catalysed by isocitrate dehydrogenase: AR543_09870.
(4) 2-Oxoglutarate + Enzyme N6-(lipoyl)lysine => [Dihydrolipoyllysine-residue succinyltransferase] S-succinyldihydrolipoyllysine. 2-Oxoglutarate + Thiamin diphosphate <=> 3-Carboxy-1-hydroxypropyl-ThPP + CO2 (R00621, EC 1.2.4.2). Catalysed by 2-oxoglutarate dehydrogenase E1 component: AR543_11795. Then: 3-Carboxy-1-hydroxypropyl-ThPP + Enzyme N6-(lipoyl)lysine <=> [Dihydrolipoyllysine-residue succinyltransferase] S-succinyldihydrolipoyllysine + Thiamin diphosphate (R03316, EC 1.2.4.2). Catalysed by 2-oxoglutarate dehydrogenase E1 component: AR543_11795. Alternatively: 2-Oxoglutarate + Enzyme N6-(lipoyl)lysine <=> [Dihydrolipoyllysine-residue succinyltransferase] S-succinyldihydrolipoyllysine + CO2 (R01700, EC 1.2.4.2). Catalysed by 2-oxoglutarate dehydrogenase E1 component: AR543_11795.
(5) [Dihydrolipoyllysine-residue succinyltransferase] S-succinyldihydrolipoyllysine => Succinyl-CoA + Enzyme N6-(dihydrolipoyl)lysine. Succinyl-CoA + Enzyme N6-(dihydrolipoyl)lysine <=> CoA + [Dihydrolipoyllysine-residue succinyltransferase] S-succinyldihydrolipoyllysine (R02570, EC 2.3.1.61). Catalysed by 2-oxoglutarate dehydrogenase E2 component (dihydrolipoamide succinyltransferase): AR543_11800.
(6) Enzyme N6-(dihydrolipoyl)lysine => Enzyme N6-(lipoyl)lysine. Enzyme N6-(dihydrolipoyl)lysine + NAD+ <=> Enzyme N6-(lipoyl)lysine + NADH + H+ (R07618, EC 1.8.1.4). Catalysed by dihydrolipoyl dehydrogenase: AR543_15155, AR543_16860.
(7) Succinyl-CoA <=> Succinate. ATP + Succinate + CoA <=> ADP + Orthophosphate + Succinyl-CoA (R00405, EC 6.2.1.5). Catalysed by succinyl-CoA synthetase alpha subunit: AR543_11170; succinyl-CoA synthetase beta subunit: AR543_11165.
(8) Succinate <=> Fumarate. Quinone + Succinate <=> Hydroquinone + Fumarate (R02164, EC 1.3.5.1). Catalysed by succinate dehydrogenase flavoprotein subunit: AR543_20540; succinate dehydrogenase iron-sulfur subunit: AR543_20535; succinate dehydrogenase cytochrome b subunit: AR543_20545.
(9) Fumarate <=> (S)-Malate. (S)-Malate <=> Fumarate + H2O (R01082, EC 4.2.1.2). Catalysed by fumarate hydratase, class II: AR543_10755.
(10) (S)-Malate => Oxaloacetate. (S)-Malate + NAD+ <=> Oxaloacetate + NADH + H+ (R00342, EC 1.1.1.37). Catalysed by malate dehydrogenase: AR543_09875. Alternatively: (S)-Malate + Quinone <=> Oxaloacetate + Hydroquinone (R00361, EC 1.1.5.4). Catalysed by malate dehydrogenase (quinone): AR543_02410.

## Formaldehyde assimilation, ribulose monophosphate pathway (module M00345, complete in this genome)
(1) D-Ribulose 5-phosphate + Formaldehyde <=> D-arabino-Hex-3-ulose 6-phosphate (R05338, EC 4.1.2.43). Catalysed by 3-hexulose-6-phosphate synthase: AR543_06015, AR543_17150.
(2) D-arabino-Hex-3-ulose 6-phosphate <=> D-Fructose 6-phosphate (R05339, EC 5.3.1.27). Catalysed by 6-phospho-3-hexuloisomerase: AR543_06020, AR543_17155.
(3) D-Fructose 6-phosphate => D-Fructose 1,6-bisphosphate. Reaction R00756 (AR543_10365), as in step 3 of module M00001.
(4) D-Fructose 1,6-bisphosphate <=> D-Glyceraldehyde 3-phosphate. Reaction R01068 (AR543_03355), as in step 4 of module M00001.

## Glycine cleavage system (module M00621, complete in this genome)
(1) Glycine + Lipoylprotein <=> [Protein]-S8-aminomethyldihydrolipoyllysine + CO2 (R03425, EC 1.4.4.2). Catalysed by glycine cleavage system P protein (glycine dehydrogenase) subunit 1: AR543_19420; glycine cleavage system P protein (glycine dehydrogenase) subunit 2: AR543_19425.
(2) [Protein]-S8-aminomethyldihydrolipoyllysine + Tetrahydrofolate <=> Dihydrolipoylprotein + 5,10-Methylenetetrahydrofolate + Ammonia (R04125, EC 2.1.2.10). Catalysed by glycine cleavage system T protein (aminomethyltransferase): AR543_19415.
(3) Dihydrolipoylprotein => Lipoylprotein. Dihydrolipoylprotein + NAD+ <=> Lipoylprotein + NADH + H+ (R03815, EC 1.8.1.4). Catalysed by dihydrolipoyl dehydrogenase: AR543_15155, AR543_16860.
(4) From the substrate of step 2: Glycine + Tetrahydrofolate => Ammonia + 5,10-Methylenetetrahydrofolate. Glycine + Tetrahydrofolate + NAD+ <=> 5,10-Methylenetetrahydrofolate + Ammonia + CO2 + NADH + H+ (R01221, EC 1.4.1.27). Catalysed by glycine cleavage system P protein (glycine dehydrogenase) subunit 1: AR543_19420; glycine cleavage system P protein (glycine dehydrogenase) subunit 2: AR543_19425; dihydrolipoyl dehydrogenase: AR543_15155, AR543_16860; glycine cleavage system T protein (aminomethyltransferase): AR543_19415; glycine cleavage system H protein: AR543_19410.

## Serine biosynthesis, glycerate-3P => serine (module M00020, complete in this genome)
(1) 3-Phospho-D-glycerate => 3-Phosphonooxypyruvate. 3-Phospho-D-glycerate + NAD+ <=> 3-Phosphonooxypyruvate + NADH + H+ (R01513, EC 1.1.1.95). Catalysed by D-3-phosphoglycerate dehydrogenase / 2-oxoglutarate reductase: AR543_16650, AR543_18325.
(2) 3-Phosphonooxypyruvate => O-Phospho-L-serine. O-Phospho-L-serine + 2-Oxoglutarate <=> 3-Phosphonooxypyruvate + L-Glutamate (R04173, EC 2.6.1.52). Catalysed by phosphoserine aminotransferase: AR543_09430.
(3) O-Phospho-L-serine => L-Serine. O-Phospho-L-serine + H2O <=> L-Serine + Orthophosphate (R00582, EC 3.1.3.3). Catalysed by phosphoserine phosphatase: AR543_15260.

## Cysteine biosynthesis, serine => cysteine (module M00021, complete in this genome)
(1) L-Serine => O-Acetyl-L-serine. L-Serine + Acetyl-CoA <=> O-Acetyl-L-serine + CoA (R00586, EC 2.3.1.30). Catalysed by serine O-acetyltransferase: AR543_22055.
(2) O-Acetyl-L-serine + Hydrogen sulfide => L-Cysteine. O-Acetyl-L-serine + Hydrogen sulfide <=> L-Cysteine + Acetate (R00897, EC 2.5.1.47). Catalysed by cysteine synthase: AR543_03145, AR543_07760.

## Phosphate acetyltransferase-acetate kinase pathway, acetyl-CoA => acetate (module M00579, complete in this genome)
(1) Acetyl-CoA <=> Acetyl phosphate. Acetyl-CoA + Orthophosphate <=> CoA + Acetyl phosphate (R00230, EC 2.3.1.8). Catalysed by putative phosphotransacetylase: AR543_11595.
(2) Acetyl phosphate <=> Acetate. ATP + Acetate <=> ADP + Acetyl phosphate (R00315, EC 2.7.2.1). Catalysed by acetate kinase: AR543_16290.

## Reductive pentose phosphate cycle (Calvin cycle) (module M00165, partly present)
(1) CO2 + D-Ribulose 1,5-bisphosphate => 3-Phospho-D-glycerate. Reaction R00024. No gene is listed for this step.
(2) 3-Phospho-D-glycerate <=> 3-Phospho-D-glyceroyl phosphate. Reaction R01512 (pgk), as in step 7 of module M00001.
(3) 3-Phospho-D-glyceroyl phosphate <=> D-Glyceraldehyde 3-phosphate. Reaction R01061 (AR543_03650), as in step 6 of module M00001.
(4) D-Glyceraldehyde 3-phosphate <=> Glycerone phosphate. Reaction R01015 (AR543_03660), as in step 5 of module M00001.
(5) D-Glyceraldehyde 3-phosphate + Glycerone phosphate <=> D-Fructose 1,6-bisphosphate. Reaction R01068 (AR543_03355), as in step 4 of module M00001.
(6) D-Fructose 1,6-bisphosphate => D-Fructose 6-phosphate. D-Fructose 1,6-bisphosphate + H2O <=> D-Fructose 6-phosphate + Orthophosphate (R00762, EC 3.1.3.11). Catalysed by fructose-1,6-bisphosphatase II: AR543_13490.
(7) D-Fructose 6-phosphate + D-Glyceraldehyde 3-phosphate <=> D-Erythrose 4-phosphate + D-Xylulose 5-phosphate. Reaction R01067 (AR543_08605), as in step 8 of module M00004.
(8) D-Erythrose 4-phosphate + Glycerone phosphate => Sedoheptulose 1,7-bisphosphate. Sedoheptulose 1,7-bisphosphate <=> Glycerone phosphate + D-Erythrose 4-phosphate (R01829, EC 4.1.2.13). Catalysed by fructose-bisphosphate aldolase, class II: AR543_03355.
(9) From the product of step 7: D-Erythrose 4-phosphate + D-Fructose 6-phosphate <=> Sedoheptulose 7-phosphate + D-Glyceraldehyde 3-phosphate. Reaction R08575 (AR543_10740), as in step 7 of module M00004.
(10) From the product of step 8: Sedoheptulose 1,7-bisphosphate => Sedoheptulose 7-phosphate. Reaction R01845. No gene is listed for this step.
(11) Sedoheptulose 7-phosphate + D-Glyceraldehyde 3-phosphate <=> D-Ribose 5-phosphate + D-Xylulose 5-phosphate. Reaction R01641 (AR543_08605), as in step 6 of module M00004.
(12) D-Ribose 5-phosphate <=> D-Ribulose 5-phosphate. Reaction R01056 (AR543_10785), as in step 5 of module M00004.
(13) From the product of step 11: D-Xylulose 5-phosphate <=> D-Ribulose 5-phosphate. Reaction R01529 (AR543_17390), as in step 4 of module M00004.
(14) D-Ribulose 5-phosphate => D-Ribulose 1,5-bisphosphate. Reaction R01523. No gene is listed for this step.

## Semi-phosphorylative Entner-Doudoroff pathway, gluconate => glycerate-3P (module M00308, partly present)
(1) D-Gluconic acid => 2-Dehydro-3-deoxy-D-gluconate. Reaction R01538. No gene is listed for this step.
(2) 2-Dehydro-3-deoxy-D-gluconate => 2-Dehydro-3-deoxy-6-phospho-D-gluconate. ATP + 2-Dehydro-3-deoxy-D-gluconate <=> ADP + 2-Dehydro-3-deoxy-6-phospho-D-gluconate (R01541, EC 2.7.1.45). Catalysed by 2-dehydro-3-deoxygluconokinase: AR543_06005, AR543_16735, AR543_19560.
(3) 2-Dehydro-3-deoxy-6-phospho-D-gluconate <=> D-Glyceraldehyde 3-phosphate + Pyruvate (R05605, EC 4.1.2.14). Catalysed by 2-dehydro-3-deoxyphosphogluconate aldolase / (4S)-4-hydroxy-2-oxoglutarate aldolase: AR543_19555.
(4) D-Glyceraldehyde 3-phosphate <=> 3-Phospho-D-glyceroyl phosphate. Reaction R01061 (AR543_03650), as in step 6 of module M00001.
(5) 3-Phospho-D-glyceroyl phosphate <=> 3-Phospho-D-glycerate. Reaction R01512 (pgk), as in step 7 of module M00001.

## Further reactions
  Acetyl-CoA => Malonyl-CoA. ATP + Acetyl-CoA + HCO3- <=> ADP + Orthophosphate + Malonyl-CoA (R00742, EC 6.4.1.2). Catalysed by acetyl-CoA carboxylase, biotin carboxylase subunit: AR543_16975; acetyl-CoA carboxylase carboxyl transferase subunit alpha: AR543_09825; acetyl-CoA carboxylase carboxyl transferase subunit beta: AR543_09820; acetyl-CoA carboxylase biotin carboxyl carrier protein: AR543_16980.
  Phosphoenolpyruvate => Oxaloacetate. Orthophosphate + Oxaloacetate <=> H2O + Phosphoenolpyruvate + CO2 (R00345, EC 4.1.1.31). Catalysed by phosphoenolpyruvate carboxylase: AR543_21695.
  Hydrogen peroxide => Oxygen. 2 Hydrogen peroxide <=> Oxygen + 2 H2O (R00009, EC 1.11.1.6). Catalysed by catalase: AR543_00230, AR543_01945, AR543_12435.
  Glycine => L-Serine. 5,10-Methylenetetrahydrofolate + Glycine + H2O <=> Tetrahydrofolate + L-Serine (R00945, EC 2.1.2.1). Catalysed by glycine hydroxymethyltransferase: AR543_22705.
  (S)-Malate <=> Pyruvate. (S)-Malate + NAD+ <=> Pyruvate + CO2 + NADH + H+ (R00214, EC 1.1.1.38). Catalysed by malate dehydrogenase (oxaloacetate-decarboxylating): AR543_06970, AR543_14585.
  Acetate => Acetyl-CoA. ATP + Acetate + CoA <=> AMP + Diphosphate + Acetyl-CoA (R00235, EC 6.2.1.1). Catalysed by acetyl-CoA synthetase: AR543_12740, AR543_13335.
  Formate + Tetrahydrofolate => 10-Formyltetrahydrofolate. Tetrahydrofolate + Formate + ATP <=> ADP + Orthophosphate + 10-Formyltetrahydrofolate (R00943, EC 6.3.4.3). Catalysed by formate--tetrahydrofolate ligase: AR543_13535.
  10-Formyltetrahydrofolate => 5,10-Methenyltetrahydrofolate. 5,10-Methenyltetrahydrofolate + H2O <=> 10-Formyltetrahydrofolate + H+ (R01655, EC 3.5.4.9). Catalysed by methylenetetrahydrofolate dehydrogenase (NADP+) / methenyltetrahydrofolate cyclohydrolase: AR543_16950.
  5,10-Methenyltetrahydrofolate => 5,10-Methylenetetrahydrofolate. 5,10-Methylenetetrahydrofolate + NADP+ <=> 5,10-Methenyltetrahydrofolate + NADPH (R01220, EC 1.5.1.5). Catalysed by methylenetetrahydrofolate dehydrogenase (NADP+) / methenyltetrahydrofolate cyclohydrolase: AR543_16950.
  Glycerone => Glycerone phosphate. ATP + Glycerone <=> ADP + Glycerone phosphate (R01011, EC 2.7.1.29). Catalysed by triose/dihydroxyacetone kinase / FAD-AMP lyase (cyclizing): AR543_12045.
  D-Ribose 5-phosphate <=> 5-Phospho-alpha-D-ribose 1-diphosphate. ATP + D-Ribose 5-phosphate <=> AMP + 5-Phospho-alpha-D-ribose 1-diphosphate (R01049, EC 2.7.6.1). Catalysed by ribose-phosphate pyrophosphokinase: AR543_03040, AR543_03580.
  Pyruvate => Acetyl-CoA. Pyruvate + CoA + NAD+ <=> Acetyl-CoA + CO2 + NADH + H+ (R00209, EC 1.2.1.104). Catalysed by pyruvate dehydrogenase E1 component subunit alpha: AR543_15170; pyruvate dehydrogenase E1 component subunit beta: AR543_15165; dihydrolipoyl dehydrogenase: AR543_15155, AR543_16860; pyruvate dehydrogenase E2 component (dihydrolipoyllysine-residue acetyltransferase): AR543_15160.
  Crotonoyl-CoA => Butanoyl-CoA. Butanoyl-CoA + NAD+ <=> Crotonoyl-CoA + NADH + H+ (R01171, EC 1.3.1.44). Catalysed by enoyl-[acyl-carrier protein] reductase / trans-2-enoyl-CoA reductase (NAD+): AR543_19155.
  (S)-3-Hydroxybutanoyl-CoA <=> Acetoacetyl-CoA. (S)-3-Hydroxybutanoyl-CoA + NADP+ <=> Acetoacetyl-CoA + NADPH + H+ (R01976, EC 1.1.1.157). Catalysed by 3-hydroxybutyryl-CoA dehydrogenase: AR543_16295.
  2-Oxoglutarate => Succinyl-CoA. 2-Oxoglutarate + CoA + NAD+ <=> Succinyl-CoA + CO2 + NADH + H+ (R08549, EC 1.2.1.105). Catalysed by 2-oxoglutarate dehydrogenase E1 component: AR543_11795; dihydrolipoyl dehydrogenase: AR543_15155, AR543_16860; 2-oxoglutarate dehydrogenase E2 component (dihydrolipoamide succinyltransferase): AR543_11800.
  alpha-D-Glucose 6-phosphate <=> beta-D-Fructose 6-phosphate (R02740, EC 5.3.1.9). Catalysed by glucose-6-phosphate isomerase: AR543_08620.
  L-Serine => Ammonia + Pyruvate. L-Serine <=> Pyruvate + Ammonia (R00220, EC 4.3.1.17, 4.3.1.19). Catalysed by L-serine dehydratase: AR543_18445, AR543_18450; threonine dehydratase: AR543_06050.
  Formate => CO2. Formate + NAD+ <=> H+ + CO2 + NADH (R00519, EC 1.17.1.9). Catalysed by formate dehydrogenase major subunit: AR543_07280.
  D-Gluconic acid => 6-Phospho-D-gluconate. ATP + D-Gluconic acid <=> ADP + 6-Phospho-D-gluconate (R01737, EC 2.7.1.12). Catalysed by gluconokinase: AR543_01505, AR543_19370.
  Formaldehyde => Formate. S-(Hydroxymethyl)glutathione + NAD+ <=> S-Formylglutathione + NADH + H+ (R06983, EC 1.1.1.284). Catalysed by S-(hydroxymethyl)glutathione dehydrogenase / alcohol dehydrogenase: AR543_13450.
  Links beta-D-Glucose and D-Glucono-1,5-lactone. beta-D-Glucose + NAD+ <=> D-Glucono-1,5-lactone + NADH + H+ (R01520, EC 1.1.1.47). Catalysed by glucose 1-dehydrogenase: AR543_06900.
  Links beta-D-Glucose and D-Glucono-1,5-lactone. beta-D-Glucose + NADP+ <=> D-Glucono-1,5-lactone + NADPH + H+ (R01521, EC 1.1.1.47). Catalysed by glucose 1-dehydrogenase: AR543_06900.

## Modules complete in this genome
  Serine biosynthesis, glycerate-3P => serine (M00020)
  Cysteine biosynthesis, serine => cysteine (M00021)
  Formaldehyde assimilation, ribulose monophosphate pathway (M00345)
  Citrate cycle, first carbon oxidation, oxaloacetate => 2-oxoglutarate (M00010)
  Citrate cycle, second carbon oxidation, 2-oxoglutarate => oxaloacetate (M00011)
  Glycolysis, core module involving three-carbon compounds (M00002)
  Pentose phosphate pathway (Pentose phosphate cycle) (M00004)
  PRPP biosynthesis, ribose-5P => PRPP (M00005)
  Pentose phosphate pathway, oxidative phase, glucose-6P => ribulose-5P (M00006)
  Glycolysis (Embden-Meyerhof pathway), glucose => pyruvate (M00001)
  Pentose phosphate pathway, non-oxidative phase, fructose-6P => ribose-5P (M00007)
  Citrate cycle (TCA cycle, Krebs cycle) (M00009)
  Glycine cleavage system (M00621)
  Phosphate acetyltransferase-acetate kinase pathway, acetyl-CoA => acetate (M00579)
  Pentose phosphate pathway, archaea, fructose-6P => ribose-5P (M00580)
  CAM (Crassulacean acid metabolism), dark (M00168)
  Pyruvate oxidation, pyruvate => acetyl-CoA (M00307)
